Dioxin degradation in Weeksella virosa (strain ATCC 43766 / DSM 16922 / JCM 21250 / NBRC 16016 / NCTC 11634 / CL345/78)
Subsystem of Path2Models BMID000000140439, a genome-scale metabolic model of Weeksella virosa (strain ATCC 43766 / DSM 16922 / JCM 21250 / NBRC 16016 / NCTC 11634 / CL345/78). It holds 1 reaction.
The model assigns no subsystems; reactions are grouped by the KEGG pathway of their KEGG reaction, so a group may be only a fragment of its pathway. Arrows are two-way because the pipeline did not curate directions.

1. acetaldehyde:NAD+ oxidoreductase (CoA-acetylating), EC 1.2.1.10
   H(+) + NADH(2-) + acetyl-CoA(4-) <-> CoA + acetaldehyde + NAD(+)  (intracellular)